Acidaminococcus fermentans DSM 20731 (cgj-tang/MAMBO_MCMC_run): Lysine metabolism
Organism: Acidaminococcus fermentans DSM 20731
4 reactions and 3 genes.
The model file names no subsystems; reactions are grouped by the subsystem or pathway that their identifiers have in BiGG, VMH, KEGG or MetaCyc, so a group may be only a fragment of its pathway.

reaction | equation | compartment | EC | gene rule | PMID
L,L-diaminopimelate aminotransferase | LL-2,6-Diaminoheptanedioate + 2-Oxoglutarate <-> L-glutamate(1-) + H2O + H+ + 2,3,4,5-Tetrahydrodipicolinate | cytosol | 2.6.1.83 | g.2555.peg.1225 | -
Dihydrodipicolinate reductase (NADPH), reversible | 2,3-Dihydrodipicolinate + H+ + NADPH <-> NADP+ + 2,3,4,5-Tetrahydrodipicolinate | cytosol | 1.3.1.26 | - | -
Lysine biosynthesis AAA pathway 2/AcetylCoA to Lysine | N2-Acetyl-L-aminoadipyl-delta-phosphate + NADPH -> N2-Acetyl-L-aminoadipate semialdehyde + NADP+ + phosphate | cytosol | - | g.2555.peg.653 | -
L-2-Amino-6-oxopimelate conversion to 2,3,4,5-Tetrahydrodipicolinate (spontaneous) | L-2-Amino-6-oxopimelate -> H2O + H+ + 2,3,4,5-Tetrahydrodipicolinate | cytosol | - | Unknown | -